Transport, Inner Membrane in Escherichia coli (genome 562.33717) (part 1 of 2)
Subsystem of BiGGr 562_33717, a genome-scale metabolic model of Escherichia coli (genome 562.33717). It holds 301 reactions and 277 genes.
The model file names no subsystems; reactions are grouped by the subsystem or pathway that their identifiers have in BiGG, VMH, KEGG or MetaCyc, so a group may be only a fragment of its pathway.

1. sucrose transport via PEP:Pyr  (periplasm) (SUCptspp)
   phosphonatoenolpyruvate [cytosol] + sucrose [periplasm] => pyruvate [cytosol] + sucrose 6(F)-phosphate(2-) [cytosol]
   Genes: GPCPAJDF_01317 and GPCPAJDF_01319 and GPCPAJDF_01318 and GPCPAJDF_01305

2. pyruvate reversible transport via proton symport (periplasm) (PYRt2rpp)
   hydron [periplasm] + pyruvate [periplasm] <=> hydron [cytosol] + pyruvate [cytosol]

3. 2-oxoglutarate reversible transport via symport (periplasm) (AKGt2rpp)
   2-oxoglutarate(2-) [periplasm] + hydron [periplasm] <=> 2-oxoglutarate(2-) [cytosol] + hydron [cytosol]
   Genes: GPCPAJDF_01152

4. L-tryptophan reversible transport via proton symport (periplasm) (TRPt2rpp)
   hydron [periplasm] + L-tryptophan zwitterion [periplasm] <=> hydron [cytosol] + L-tryptophan zwitterion [cytosol]
   Genes: GPCPAJDF_00594 or GPCPAJDF_00033 or GPCPAJDF_03609

5. L-tyrosine reversible transport via proton symport (periplasm) (TYRt2rpp)
   hydron [periplasm] + L-tyrosine [periplasm] <=> hydron [cytosol] + L-tyrosine [cytosol]
   Genes: GPCPAJDF_01836 or GPCPAJDF_03609

6. Xanthosine transport via proton symport (periplasm) (XTSNt2rpp)
   hydron [periplasm] + xanthosine [periplasm] <=> hydron [cytosol] + xanthosine [cytosol]
   Genes: GPCPAJDF_01329

7. acetoacetate transport via proton symport  (periplasm) (ACACt2pp)
   acetoacetate [periplasm] + hydron [periplasm] <=> acetoacetate [cytosol] + hydron [cytosol]
   Genes: GPCPAJDF_01519

8. L-arabinose transport via proton symport (periplasm) (ARBt2rpp)
   aldehydo-L-arabinose [periplasm] + hydron [periplasm] <=> aldehydo-L-arabinose [cytosol] + hydron [cytosol]
   Genes: GPCPAJDF_00903

9. L-arabinose transport via proton antiport (periplasm) (ARBt3ipp)
   aldehydo-L-arabinose [cytosol] + hydron [periplasm] => aldehydo-L-arabinose [periplasm] + hydron [cytosol]
   Genes: GPCPAJDF_02217

10. L-arabinose transport via ABC system (periplasm) (ARBabcpp), EC 3.6.3.17
   aldehydo-L-arabinose [periplasm] + ATP(4-) [cytosol] + H2O [cytosol] => ADP(3-) [cytosol] + aldehydo-L-arabinose [cytosol] + hydron [cytosol] + phosphate [cytosol]
   Genes: GPCPAJDF_01844 and GPCPAJDF_01842 and GPCPAJDF_01843

11. adenine transport via proton symport (reversible) (periplasm) (ADEt2rpp)
   adenine [periplasm] + hydron [periplasm] <=> adenine [cytosol] + hydron [cytosol]
   Genes: GPCPAJDF_00090 or GPCPAJDF_00028 or GPCPAJDF_00079

12. allantoin transport in via proton symport (periplasm) (ALLTNt2rpp)
   1-(5-hydroxy-2-oxo-2,3-dihydroimidazol-4-yl)urea [periplasm] + hydron [periplasm] <=> 1-(5-hydroxy-2-oxo-2,3-dihydroimidazol-4-yl)urea [cytosol] + hydron [cytosol]
   Genes: GPCPAJDF_03239

13. L-asparagine reversible transport via proton symport (periplasm) (ASNt2rpp)
   L-asparagine [periplasm] + hydron [periplasm] <=> L-asparagine [cytosol] + hydron [cytosol]
   Genes: GPCPAJDF_02291

14. L-fucose transport via proton symport (periplasm) (FUCtpp)
   alpha-L-fucose [periplasm] + hydron [periplasm] <=> alpha-L-fucose [cytosol] + hydron [cytosol]
   Genes: GPCPAJDF_00944

15. D-galactarte transport via proton symport, reversible (periplasm) (GALCTt2rpp)
   galactarate(2-) [periplasm] + hydron [periplasm] <=> galactarate(2-) [cytosol] + hydron [cytosol]
   Genes: GPCPAJDF_00956 or GPCPAJDF_00628

16. acetate reversible transport via proton symport (periplasm) (ACt2rpp)
   acetate [periplasm] + hydron [periplasm] <=> acetate [cytosol] + hydron [cytosol]
   Genes: GPCPAJDF_03706

17. 2-dehydro-3-deoxy-D-gluconate transport via proton symport, reversible (periplasm) (DDGLCNt2rpp)
   2-dehydro-3-deoxy-D-gluconate [periplasm] + hydron [periplasm] <=> 2-dehydro-3-deoxy-D-gluconate [cytosol] + hydron [cytosol]
   Genes: GPCPAJDF_04221

18. Butyrate transport via proton symport, reversible (periplasm) (BUTt2rpp)
   butyrate [periplasm] + hydron [periplasm] <=> butyrate [cytosol] + hydron [cytosol]
   Genes: GPCPAJDF_01519

19. L-carnitine outward transport (H+ antiport) (CRNt2rpp)
   (R)-carnitine [periplasm] + hydron [periplasm] <=> (R)-carnitine [cytosol] + hydron [cytosol]
   Genes: GPCPAJDF_04015

20. D-carnitine outward transport (H+ antiport) (CRNDt2rpp)
   (S)-carnitine [periplasm] + hydron [periplasm] <=> (S)-carnitine [cytosol] + hydron [cytosol]
   Genes: GPCPAJDF_04015

21. L-carnitine/D-carnitine antiporter (periplasm) (CRNt8pp)
   (S)-carnitine [cytosol] + (R)-carnitine [periplasm] => (S)-carnitine [periplasm] + (R)-carnitine [cytosol]
   Genes: GPCPAJDF_03678

22. D-carnitine transport via ABC system (periplasm) (CRNDabcpp)
   ATP(4-) [cytosol] + (S)-carnitine [periplasm] + H2O [cytosol] => ADP(3-) [cytosol] + (S)-carnitine [cytosol] + hydron [cytosol] + phosphate [cytosol]
   Genes: GPCPAJDF_01068 and GPCPAJDF_01070 and GPCPAJDF_01069

23. cronobetaine outward transport (H+ antiport) (CTBTt2rpp)
   (E)-4-(trimethylammonio)but-2-enoate [periplasm] + hydron [periplasm] <=> (E)-4-(trimethylammonio)but-2-enoate [cytosol] + hydron [cytosol]
   Genes: GPCPAJDF_04015

24. phenylacetaldehyde reversible transport via proton symport (periplasm) (PACALDt2rpp)
   hydron [periplasm] + phenylacetaldehyde [periplasm] <=> hydron [cytosol] + phenylacetaldehyde [cytosol]

25. L-lactate reversible transport via proton symport (periplasm) (L_LACt2rpp)
   hydron [periplasm] + (S)-lactate [periplasm] <=> hydron [cytosol] + (S)-lactate [cytosol]
   Genes: GPCPAJDF_00141 or GPCPAJDF_00774

26. L-idonate transport via proton symport, reversible (periplasm) (IDONt2rpp), EC 3.6.3
   hydron [periplasm] + L-idonate [periplasm] <=> hydron [cytosol] + L-idonate [cytosol]
   Genes: GPCPAJDF_03862

27. Indole transport via proton symport, irreversible (periplasm) (INDOLEt2pp)
   hydron [cytosol] + 3H-indole [cytosol] => hydron [periplasm] + 3H-indole [periplasm]
   Genes: GPCPAJDF_00488 and GPCPAJDF_00489 and GPCPAJDF_00716

28. succinate transport via proton symport (2 H) (periplasm) (SUCCt2_2pp)
   2 hydron [periplasm] + succinate(2-) [periplasm] => 2 hydron [cytosol] + succinate(2-) [cytosol]
   Genes: GPCPAJDF_00221 or GPCPAJDF_03706

29. L-proline reversible transport via proton symport (periplasm) (PROt2rpp)
   hydron [periplasm] + L-proline [periplasm] <=> hydron [cytosol] + L-proline [cytosol]
   Genes: GPCPAJDF_04015 or GPCPAJDF_03345

30. D-fructuronate transport via proton symport, reversible (periplasm) (FRUURt2rpp)
   D-fructofuranuronate [periplasm] + hydron [periplasm] <=> D-fructofuranuronate [cytosol] + hydron [cytosol]
   Genes: GPCPAJDF_03801

31. D-glycerate transport via proton symport, reversible (periplasm) (GLYCAt2rpp)
   D-glycerate [periplasm] + hydron [periplasm] <=> D-glycerate [cytosol] + hydron [cytosol]
   Genes: GPCPAJDF_00628 or GPCPAJDF_00956

32. L-glutamate transport via proton symport, reversible (periplasm) (GLUt2rpp)
   L-glutamate(1-) [periplasm] + hydron [periplasm] <=> L-glutamate(1-) [cytosol] + hydron [cytosol]
   Genes: GPCPAJDF_04050

33. 4-aminobutyrate/glutamate antiport (periplasm) (GLUABUTt7pp)
   gamma-aminobutyric acid [cytosol] + L-glutamate(1-) [periplasm] <=> gamma-aminobutyric acid [periplasm] + L-glutamate(1-) [cytosol]
   Genes: GPCPAJDF_02252

34. 4-aminobutyrate transport in via proton symport (periplasm) (ABUTt2pp)
   gamma-aminobutyric acid [periplasm] + hydron [periplasm] => gamma-aminobutyric acid [cytosol] + hydron [cytosol]
   Genes: GPCPAJDF_01084

35. 3-hydroxycinnamic acid transport via proton symport, reversible (periplasm) (HCINNMt2rpp)
   trans-3-coumarate [periplasm] + hydron [periplasm] <=> trans-3-coumarate [cytosol] + hydron [cytosol]
   Genes: GPCPAJDF_03393

36. L-histidine reversible transport via proton symport (periplasm) (HISt2rpp)
   hydron [periplasm] + L-histidine zwitterion [periplasm] <=> hydron [cytosol] + L-histidine zwitterion [cytosol]
   Genes: GPCPAJDF_03609

37. D-galacturonate transport via proton symport, reversible (periplasm) (GALURt2rpp)
   aldehydo-D-galacturonate [periplasm] + hydron [periplasm] <=> aldehydo-D-galacturonate [cytosol] + hydron [cytosol]
   Genes: GPCPAJDF_00657

38. D-gluconate transport via proton symport, reversible (periplasm) (GLCNt2rpp)
   D-gluconate [periplasm] + hydron [periplasm] <=> D-gluconate [cytosol] + hydron [cytosol]
   Genes: GPCPAJDF_03801 or GPCPAJDF_00317 or GPCPAJDF_00336 or GPCPAJDF_03862

39. D-glucarate transport via proton symport, reversible (periplasm) (GLCRt2rpp)
   D-glucarate(2-) [periplasm] + hydron [periplasm] <=> D-glucarate(2-) [cytosol] + hydron [cytosol]
   Genes: GPCPAJDF_00628 or GPCPAJDF_00956

40. 3-phenylpropionate transport via proton symport, reversible (periplasm) (PPPNt2rpp)
   hydron [periplasm] + 3-phenylpropionate [periplasm] <=> hydron [cytosol] + 3-phenylpropionate [cytosol]
   Genes: GPCPAJDF_01203

41. D-glucuronate transport via proton symport, reversible (periplasm) (GLCURt2rpp)
   D-glucopyranuronate [periplasm] + hydron [periplasm] <=> D-glucopyranuronate [cytosol] + hydron [cytosol]
   Genes: GPCPAJDF_04221 or GPCPAJDF_00657

42. glycolate transport via proton symport, reversible (periplasm) (GLYCLTt2rpp)
   glycolate [periplasm] + hydron [periplasm] <=> glycolate [cytosol] + hydron [cytosol]
   Genes: GPCPAJDF_00141 or GPCPAJDF_00774

43. 3-(3-hydroxyphenyl)propionate transport via proton symport, reversible (periplasm) (HPPPNt2rpp)
   3-(3-hydroxyphenyl)propanoate [periplasm] + hydron [periplasm] <=> 3-(3-hydroxyphenyl)propanoate [cytosol] + hydron [cytosol]
   Genes: GPCPAJDF_03393

44. hexanoate transport via proton symport, reversible (periplasm) (HEXt2rpp)
   hydron [periplasm] + hexanoate [periplasm] <=> hydron [cytosol] + hexanoate [cytosol]
   Genes: GPCPAJDF_01519

45. D-lactate transport via proton symport (periplasm) (D_LACt2pp)
   hydron [periplasm] + (R)-lactate [periplasm] <=> hydron [cytosol] + (R)-lactate [cytosol]
   Genes: GPCPAJDF_00141 or GPCPAJDF_00774

46. L-phenylalanine reversible transport via proton symport (periplasm) (PHEt2rpp)
   hydron [periplasm] + L-phenylalanine zwitterion [periplasm] <=> hydron [cytosol] + L-phenylalanine zwitterion [cytosol]
   Genes: GPCPAJDF_03173 or GPCPAJDF_03609

47. 5-Dehydro-D-gluconate transport via proton symport, reversible (periplasm) (5DGLCNt2rpp)
   5-dehydro-D-gluconate [periplasm] + hydron [periplasm] <=> 5-dehydro-D-gluconate [cytosol] + hydron [cytosol]
   Genes: GPCPAJDF_03862

48. 5-Methylthio-D-ribose transport via proton symport (periplasm) (5MTRtpp)
   S-methyl-5-thio-D-ribofuranose [cytosol] + hydron [cytosol] => S-methyl-5-thio-D-ribofuranose [periplasm] + hydron [periplasm]

49. thymidine transport in via proton symport (periplasm) (THMDt2pp)
   hydron [periplasm] + thymidine [periplasm] => hydron [cytosol] + thymidine [cytosol]
   Genes: GPCPAJDF_00784 or GPCPAJDF_01343

50. 3-hydroxypropionate transport via proton symport (periplasm) (3HPPtpp)
   3-hydroxypropionate [cytosol] + hydron [cytosol] => 3-hydroxypropionate [periplasm] + hydron [periplasm]

51. D-xylose transport in via proton symport (periplasm) (XYLt2pp)
   hydron [periplasm] + D-xylopyranose [periplasm] => hydron [cytosol] + D-xylopyranose [cytosol]
   Genes: GPCPAJDF_04100

52. p-aminobenzoyl glutamate:H+ symporter (4ABZGLUtr)
   N-(4-aminobenzoyl)-L-glutamate [periplasm] + hydron [periplasm] <=> N-(4-aminobenzoyl)-L-glutamate [cytosol] + hydron [cytosol]
   Genes: GPCPAJDF_02408

53. uridine transport in via proton symport (periplasm) (URIt2pp)
   hydron [periplasm] + uridine [periplasm] => hydron [cytosol] + uridine [cytosol]
   Genes: GPCPAJDF_01329

54. L-xylulose transport in via proton symport (periplasm) (XYLUt2pp)
   hydron [periplasm] + L-xylulose [periplasm] => hydron [cytosol] + L-xylulose [cytosol]
   Genes: GPCPAJDF_00169 and GPCPAJDF_00168 and GPCPAJDF_00167

55. N-acetylneuraminate proton symport (periplasm) (ACNAMt2pp)
   N-acetyl-beta-neuraminate [periplasm] + hydron [periplasm] => N-acetyl-beta-neuraminate [cytosol] + hydron [cytosol]
   Genes: GPCPAJDF_00528

56. adenosine transport in via proton symport (periplasm) (ADNt2pp)
   adenosine [periplasm] + hydron [periplasm] => adenosine [cytosol] + hydron [cytosol]
   Genes: GPCPAJDF_00784 or GPCPAJDF_01343

57. L-aspartate transport in via proton symport (periplasm) (ASPt2pp)
   L-aspartate(1-) [periplasm] + hydron [periplasm] => L-aspartate(1-) [cytosol] + hydron [cytosol]
   Genes: GPCPAJDF_04050

58. succinate:aspartate antiporter (periplasm) (SUCASPtpp)
   L-aspartate(1-) [periplasm] + succinate(2-) [cytosol] <=> L-aspartate(1-) [cytosol] + succinate(2-) [periplasm]
   Genes: GPCPAJDF_03986 or GPCPAJDF_04002 or GPCPAJDF_03124

59. L-aspartate uptake via facillitated diffusion (ASPtpp)
   L-aspartate(1-) [periplasm] <=> L-aspartate(1-) [cytosol]
   Genes: GPCPAJDF_02543

60. succinate:fumarate antiporter (periplasm) (SUCFUMtpp)
   fumarate(2-) [periplasm] + succinate(2-) [cytosol] <=> fumarate(2-) [cytosol] + succinate(2-) [periplasm]
   Genes: GPCPAJDF_04002 or GPCPAJDF_03124 or GPCPAJDF_03986

61. fumarate transport via diffusion in (periplasm) (FUMt1pp)
   fumarate(2-) [periplasm] <=> fumarate(2-) [cytosol]
   Genes: GPCPAJDF_02543

62. Tartrate/succinate antiporter (periplasm) (TARTRt7pp)
   succinate(2-) [cytosol] + L-tartrate(2-) [periplasm] <=> succinate(2-) [periplasm] + L-tartrate(2-) [cytosol]
   Genes: GPCPAJDF_00687

63. Succintate transport via proton symport (3 H) (periplasm) (SUCCt2_3pp)
   3 hydron [periplasm] + succinate(2-) [periplasm] => 3 hydron [cytosol] + succinate(2-) [cytosol]
   Genes: GPCPAJDF_04002 or GPCPAJDF_03986

64. Citrate transport via succinate antiport (periplasm) (CITt7pp)
   citrate(3-) [periplasm] + succinate(2-) [cytosol] => citrate(3-) [cytosol] + succinate(2-) [periplasm]
   Genes: GPCPAJDF_03133

65. citrate transport out via proton antiport (periplasm) (CITt3pp)
   citrate(3-) [cytosol] + hydron [periplasm] => citrate(3-) [periplasm] + hydron [cytosol]

66. succinate:malate antiporter (periplasm) (SUCMALtpp)
   (S)-malate(2-) [periplasm] + succinate(2-) [cytosol] <=> (S)-malate(2-) [cytosol] + succinate(2-) [periplasm]
   Genes: GPCPAJDF_03986 or GPCPAJDF_04002 or GPCPAJDF_03124

67. L-malate transport out via proton antiport (periplasm) (MALt3pp)
   hydron [periplasm] + (S)-malate(2-) [cytosol] => hydron [cytosol] + (S)-malate(2-) [periplasm]

68. Malate transport via proton symport (2 H) (periplasm) (MALt2_2pp)
   2 hydron [periplasm] + (S)-malate(2-) [periplasm] => 2 hydron [cytosol] + (S)-malate(2-) [cytosol]
   Genes: GPCPAJDF_00221

69. Malate transport via proton symport (3 H) (periplasm) (MALt2_3pp)
   3 hydron [periplasm] + (S)-malate(2-) [periplasm] => 3 hydron [cytosol] + (S)-malate(2-) [cytosol]
   Genes: GPCPAJDF_04002 or GPCPAJDF_03986

70. succinate:D-tartrate antiporter (periplasm) (SUCTARTtpp)
   succinate(2-) [cytosol] + D-tartrate(2-) [periplasm] <=> succinate(2-) [periplasm] + D-tartrate(2-) [cytosol]
   Genes: GPCPAJDF_04002

71. succinate transport via diffusion in (periplasm) (SUCCt1pp)
   succinate(2-) [periplasm] <=> succinate(2-) [cytosol]
   Genes: GPCPAJDF_02543

72. Aspartate transport via proton symport (2 H) (periplasm) (ASPt2_2pp)
   L-aspartate(1-) [periplasm] + 2 hydron [periplasm] => L-aspartate(1-) [cytosol] + 2 hydron [cytosol]
   Genes: GPCPAJDF_00221

73. L-asparate transport via proton symport (3 H) (periplasm) (ASPt2_3pp)
   L-aspartate(1-) [periplasm] + 3 hydron [periplasm] => L-aspartate(1-) [cytosol] + 3 hydron [cytosol]
   Genes: GPCPAJDF_03986 or GPCPAJDF_04002

74. deoxyguanosine transport in via proton symport (periplasm) (DGSNt2pp)
   2'-deoxyguanosine [periplasm] + hydron [periplasm] => 2'-deoxyguanosine [cytosol] + hydron [cytosol]
   Genes: GPCPAJDF_00784

75. deoxyinosine transport in via proton symport (periplasm) (DINSt2pp)
   2'-deoxyinosine [periplasm] + hydron [periplasm] => 2'-deoxyinosine [cytosol] + hydron [cytosol]
   Genes: GPCPAJDF_00784

76. deoxyuridine transport in via proton symport (periplasm) (DURIt2pp)
   2'-deoxyuridine [periplasm] + hydron [periplasm] => 2'-deoxyuridine [cytosol] + hydron [cytosol]
   Genes: GPCPAJDF_01343 or GPCPAJDF_00784

77. D-galactose transport in via proton symport (periplasm) (GALt2pp)
   alpha-D-galactose [periplasm] + hydron [periplasm] => alpha-D-galactose [cytosol] + hydron [cytosol]
   Genes: GPCPAJDF_00805

78. Fumarate transport via proton symport (2 H) (periplasm) (FUMt2_2pp)
   fumarate(2-) [periplasm] + 2 hydron [periplasm] => fumarate(2-) [cytosol] + 2 hydron [cytosol]
   Genes: GPCPAJDF_00221

79. Fumarate transport via proton symport (3 H) (periplasm) (FUMt2_3pp)
   fumarate(2-) [periplasm] + 3 hydron [periplasm] => fumarate(2-) [cytosol] + 3 hydron [cytosol]
   Genes: GPCPAJDF_03986 or GPCPAJDF_04002 or GPCPAJDF_03124

80. cytidine transport in via proton symport (periplasm) (CYTDt2pp)
   cytidine [periplasm] + hydron [periplasm] => cytidine [cytosol] + hydron [cytosol]
   Genes: GPCPAJDF_01343 or GPCPAJDF_00784

81. deoxyadenosine transport in via proton symport (periplasm) (DADNt2pp)
   2'-deoxyadenosine [periplasm] + hydron [periplasm] => 2'-deoxyadenosine [cytosol] + hydron [cytosol]
   Genes: GPCPAJDF_01343 or GPCPAJDF_00784

82. deoxycytidine transport in via proton symport (periplasm) (DCYTt2pp)
   2'-deoxycytidine [periplasm] + hydron [periplasm] => 2'-deoxycytidine [cytosol] + hydron [cytosol]
   Genes: GPCPAJDF_01343 or GPCPAJDF_00784

83. Lysine/Cadaverine antiporter (periplasm) (CADVtpp)
   cadaverine(2+) [cytosol] + hydron [periplasm] + L-lysinium(1+) [periplasm] => cadaverine(2+) [periplasm] + hydron [cytosol] + L-lysinium(1+) [cytosol]
   Genes: GPCPAJDF_03992

84. L-lysine transport out via proton antiport (cytoplasm to periplasm) (LYSt3pp)
   hydron [periplasm] + L-lysinium(1+) [cytosol] => hydron [cytosol] + L-lysinium(1+) [periplasm]
   Genes: GPCPAJDF_00822 or GPCPAJDF_02873

85. L-lysine transport via ABC system (periplasm) (LYSabcpp), EC 3.6.3.21
   ATP(4-) [cytosol] + H2O [cytosol] + L-lysinium(1+) [periplasm] => ADP(3-) [cytosol] + hydron [cytosol] + L-lysinium(1+) [cytosol] + phosphate [cytosol]
   Genes: GPCPAJDF_01430 and GPCPAJDF_01432 and GPCPAJDF_01428 and GPCPAJDF_01431

86. L-lysine transport in via proton symport (periplasm) (LYSt2pp)
   hydron [periplasm] + L-lysinium(1+) [periplasm] => hydron [cytosol] + L-lysinium(1+) [cytosol]
   Genes: GPCPAJDF_01587

87. enterochelin transport (secretion) (FEENTERtpp)
   enterobactin [cytosol] + hydron [periplasm] => enterobactin [periplasm] + hydron [cytosol]
   Genes: GPCPAJDF_03155

88. putrescine transport in via proton symport (PTRCt2pp)
   hydron [periplasm] + 1,4-butanediammonium [periplasm] => hydron [cytosol] + 1,4-butanediammonium [cytosol]
   Genes: GPCPAJDF_03057 or GPCPAJDF_02449 or GPCPAJDF_01733

89. putrescine/ornithine antiporter (periplasm) (PTRCORNt7pp)
   L-ornithinium(1+) [cytosol] + 1,4-butanediammonium [periplasm] <=> L-ornithinium(1+) [periplasm] + 1,4-butanediammonium [cytosol]
   Genes: GPCPAJDF_03057

90. ornithine transport via ABC system (periplasm) (ORNabcpp), EC 3.6.3.21
   ATP(4-) [cytosol] + H2O [cytosol] + L-ornithinium(1+) [periplasm] => ADP(3-) [cytosol] + hydron [cytosol] + L-ornithinium(1+) [cytosol] + phosphate [cytosol]
   Genes: GPCPAJDF_01431 and GPCPAJDF_01430 and GPCPAJDF_01432 and GPCPAJDF_01428

91. arginine/ornithine antiporter (periplasm) (ARGORNt7pp)
   L-argininium(1+) [periplasm] + L-ornithinium(1+) [cytosol] <=> L-argininium(1+) [cytosol] + L-ornithinium(1+) [periplasm]
   Genes: GPCPAJDF_02140

92. Arginine/agmatine antiport (periplasm) (ARGAGMt7pp)
   agmatinium(2+) [cytosol] + L-argininium(1+) [periplasm] <=> agmatinium(2+) [periplasm] + L-argininium(1+) [cytosol]
   Genes: GPCPAJDF_04010

93. L-arginine transport out via proton antiport (cytoplasm to periplasm) (ARGt3pp)
   L-argininium(1+) [cytosol] + hydron [periplasm] => L-argininium(1+) [periplasm] + hydron [cytosol]
   Genes: GPCPAJDF_00822

94. L-arginine transport via ABC system (periplasm) (ARGabcpp), EC 3.6.3.21
   L-argininium(1+) [periplasm] + ATP(4-) [cytosol] + H2O [cytosol] => ADP(3-) [cytosol] + L-argininium(1+) [cytosol] + hydron [cytosol] + phosphate [cytosol]
   Genes: (GPCPAJDF_01430 and GPCPAJDF_01432 and GPCPAJDF_01428 and GPCPAJDF_01431) or (GPCPAJDF_02883 and GPCPAJDF_02887 and GPCPAJDF_02884 and GPCPAJDF_02885 and GPCPAJDF_02886)

95. Lipoate transport via proton symport (periplasm) (LIPOt2pp)
   hydron [periplasm] + (R)-lipoic acid [periplasm] => hydron [cytosol] + (R)-lipoic acid [cytosol]

96. shikimate transport in via proton symport (periplasm) (SKMt2pp)
   hydron [periplasm] + shikimate [periplasm] => hydron [cytosol] + shikimate [cytosol]
   Genes: GPCPAJDF_01765

97. melibiose transport in via symport (periplasm) (MELIBt2pp)
   hydron [periplasm] + melibiose [periplasm] => hydron [cytosol] + melibiose [cytosol]
   Genes: GPCPAJDF_04005 or GPCPAJDF_03403

98. melibiose transport in via antiport (periplasm) (MELIBt3ipp)
   hydron [periplasm] + melibiose [cytosol] => hydron [cytosol] + melibiose [periplasm]
   Genes: GPCPAJDF_02217

99. L-rhamnose transport via proton symport (periplasm) (RMNtpp)
   hydron [periplasm] + L-rhamnopyranose [periplasm] => hydron [cytosol] + L-rhamnopyranose [cytosol]
   Genes: GPCPAJDF_04223

100. inosine transport in via proton symport (periplasm) (INSt2pp)
   hydron [periplasm] + inosine [periplasm] => hydron [cytosol] + inosine [cytosol]
   Genes: GPCPAJDF_00784 or GPCPAJDF_01329 or GPCPAJDF_01343

101. inosine transport out via proton antiport (perisplasm) (INSt3pp)
   hydron [periplasm] + inosine [cytosol] => hydron [cytosol] + inosine [periplasm]
   Genes: GPCPAJDF_00081

102. L-Lyxose transport via proton symport (periplasm) (LYXt2pp)
   hydron [periplasm] + L-lyxopyranose [periplasm] => hydron [cytosol] + L-lyxopyranose [cytosol]
   Genes: GPCPAJDF_04223

103. S-methylmethionine permease (periplasm) (MMETt2pp)
   hydron [periplasm] + S-methyl-L-methionine [periplasm] => hydron [cytosol] + S-methyl-L-methionine [cytosol]
   Genes: GPCPAJDF_03428

104. Lactose transport via proton aniport (periplasm) (LCTSt3ipp)
   hydron [periplasm] + lactose [cytosol] => hydron [cytosol] + lactose [periplasm]
   Genes: GPCPAJDF_02217 or GPCPAJDF_01573 or GPCPAJDF_03647

105. Lactose transport via proton symport (periplasm) (LCTStpp)
   hydron [periplasm] + lactose [periplasm] => hydron [cytosol] + lactose [cytosol]
   Genes: GPCPAJDF_03403

106. D-glucose transport in via proton symport (periplasm) (GLCt2pp)
   D-glucopyranose [periplasm] + hydron [periplasm] => D-glucopyranose [cytosol] + hydron [cytosol]
   Genes: GPCPAJDF_00805

107. xanthine transport in via proton symport (periplasm) (XANt2pp)
   hydron [periplasm] + 7H-xanthine [periplasm] => hydron [cytosol] + 7H-xanthine [cytosol]
   Genes: GPCPAJDF_00862 or GPCPAJDF_00090 or GPCPAJDF_00857

108. xanthine reversible transport (periplasm) (XANtpp)
   7H-xanthine [periplasm] <=> 7H-xanthine [cytosol]

109. guanine transport in via proton symport (periplasm) (GUAt2pp)
   guanine [periplasm] + hydron [periplasm] => guanine [cytosol] + hydron [cytosol]
   Genes: GPCPAJDF_00090

110. Guanine transport via diffusion (periplasm) (GUAtpp)
   guanine [periplasm] <=> guanine [cytosol]
   Genes: GPCPAJDF_00860 or GPCPAJDF_04063

111. formate transport via proton symport (uptake only, periplasm) (FORt2pp)
   formate [periplasm] + hydron [periplasm] => formate [cytosol] + hydron [cytosol]
   Genes: GPCPAJDF_02843 or GPCPAJDF_01248

112. formate transport via diffusion (cytoplasm to periplasm) (FORtppi)
   formate [cytosol] => formate [periplasm]
   Genes: GPCPAJDF_02843 or GPCPAJDF_01248

113. manganese (Mn+2) transport in via proton symport (periplasm) (MNt2pp)
   hydron [periplasm] + manganese(2+) [periplasm] => hydron [cytosol] + manganese(2+) [cytosol]
   Genes: GPCPAJDF_01344

114. L-homoserineserine efflux via proton symport (HOMt2pp)
   hydron [periplasm] + L-homoserine [cytosol] => hydron [cytosol] + L-homoserine [periplasm]
   Genes: GPCPAJDF_02934 or GPCPAJDF_04308

115. uracil transport in via proton symport (periplasm) (URAt2pp)
   hydron [periplasm] + uracil [periplasm] => hydron [cytosol] + uracil [cytosol]
   Genes: GPCPAJDF_01243 or GPCPAJDF_02740

116. uracil export via facillitated diffusion (periplasm) (URAtpp)
   uracil [cytosol] => uracil [periplasm]

117. guanosine transport in via proton symport (periplasm) (GSNt2pp)
   guanosine [periplasm] + hydron [periplasm] => guanosine [cytosol] + hydron [cytosol]
   Genes: GPCPAJDF_00784

118. guanosine transport out via proton antiport (periplasm) (GSNt3pp)
   guanosine [cytosol] + hydron [periplasm] => guanosine [periplasm] + hydron [cytosol]
   Genes: GPCPAJDF_00081

119. Glycine betaine transport via proton symport (periplasm) (GLYBt2pp)
   glycine betaine [periplasm] + hydron [periplasm] => glycine betaine [cytosol] + hydron [cytosol]
   Genes: GPCPAJDF_01941 or GPCPAJDF_04015

120. Glycine betaine transport via proton antiport (periplasm) (GLYBt3pp)
   glycine betaine [cytosol] + hydron [periplasm] => glycine betaine [periplasm] + hydron [cytosol]
   Genes: GPCPAJDF_03208

121. Glycine betaine transport via ABC system (periplasm) (GLYBabcpp)
   ATP(4-) [cytosol] + glycine betaine [periplasm] + H2O [cytosol] => ADP(3-) [cytosol] + glycine betaine [cytosol] + hydron [cytosol] + phosphate [cytosol]
   Genes: (GPCPAJDF_01611 and GPCPAJDF_01613 and GPCPAJDF_01612 and GPCPAJDF_01614) or (GPCPAJDF_01070 and GPCPAJDF_01068 and GPCPAJDF_01069)

122. D-galactonate transport via proton symport (periplasm) (GALCTNt2pp)
   D-galactonate [periplasm] + hydron [periplasm] => D-galactonate [cytosol] + hydron [cytosol]
   Genes: GPCPAJDF_00050

123. D-serine transport in via proton symport (periplasm) (DSERt2pp)
   hydron [periplasm] + D-serine [periplasm] => hydron [cytosol] + D-serine [cytosol]
   Genes: GPCPAJDF_03914

124. L-threonine efflux transport via proton antiport (periplasm) (THRt2pp)
   hydron [periplasm] + L-threonine zwitterion [cytosol] => hydron [cytosol] + L-threonine zwitterion [periplasm]
   Genes: GPCPAJDF_02934 or GPCPAJDF_04309

125. L-threonine transport via ABC system (periplasm) (THRabcpp)
   ATP(4-) [cytosol] + H2O [cytosol] + L-threonine zwitterion [periplasm] => ADP(3-) [cytosol] + hydron [cytosol] + phosphate [cytosol] + L-threonine zwitterion [cytosol]
   Genes: GPCPAJDF_00296 and GPCPAJDF_00297 and GPCPAJDF_00292 and GPCPAJDF_00295 and GPCPAJDF_00298

126. L-threonine  via sodium symport (periplasm) (THRt4pp)
   sodium(1+) [periplasm] + L-threonine zwitterion [periplasm] => sodium(1+) [cytosol] + L-threonine zwitterion [cytosol]
   Genes: GPCPAJDF_00661

127. L-threonine reversible transport via proton symport (periplasm) (THRt2rpp)
   hydron [periplasm] + L-threonine zwitterion [periplasm] => hydron [cytosol] + L-threonine zwitterion [cytosol]
   Genes: GPCPAJDF_00636

128. Orotate transport via proton symport (2 H) (periplasm) (OROTt2_2pp)
   2 hydron [periplasm] + orotate [periplasm] => 2 hydron [cytosol] + orotate [cytosol]
   Genes: GPCPAJDF_00221

129. D-Malate transport via proton symport (2 H) (periplasm) (MALDt2_2pp)
   2 hydron [periplasm] + (R)-malate(2-) [periplasm] => 2 hydron [cytosol] + (R)-malate(2-) [cytosol]
   Genes: GPCPAJDF_00221

130. choline transport via proton symport (periplasm) (CHLt2pp)
   choline [periplasm] + hydron [periplasm] => choline [cytosol] + hydron [cytosol]
   Genes: GPCPAJDF_01941

131. choline transport via proton antiport (periplasm) (CHLt3pp)
   choline [cytosol] + hydron [periplasm] => choline [periplasm] + hydron [cytosol]
   Genes: GPCPAJDF_03208

132. choline transport via ABC system (periplasm) (CHLabcpp)
   ATP(4-) [cytosol] + choline [periplasm] + H2O [cytosol] => ADP(3-) [cytosol] + choline [cytosol] + hydron [cytosol] + phosphate [cytosol]
   Genes: GPCPAJDF_01613 and GPCPAJDF_01614 and GPCPAJDF_01611 and GPCPAJDF_01612

133. Fructoselysine transport via proton symport (periplasm) (FRULYSt2pp)
   fructosyllysine(1+) [periplasm] + hydron [periplasm] => fructosyllysine(1+) [cytosol] + hydron [cytosol]
   Genes: GPCPAJDF_00380

134. L-phenylalanine transport out (periplasm) (PHEtipp)
   L-phenylalanine zwitterion [cytosol] => L-phenylalanine zwitterion [periplasm]
   Genes: GPCPAJDF_02272

135. L-tyrosine transport out (periplasm) (TYRtipp)
   L-tyrosine [cytosol] => L-tyrosine [periplasm]
   Genes: GPCPAJDF_02272

136. L-tryptophan transport out (periplasm) (TRPtipp)
   L-tryptophan zwitterion [cytosol] => L-tryptophan zwitterion [periplasm]
   Genes: GPCPAJDF_02272

137. taurine transport via ABC system (periplasm) (TAURabcpp), EC 3.6.3.36
   ATP(4-) [cytosol] + H2O [cytosol] + taurine [periplasm] => ADP(3-) [cytosol] + hydron [cytosol] + phosphate [cytosol] + taurine [cytosol]
   Genes: GPCPAJDF_03381 and GPCPAJDF_03379 and GPCPAJDF_03380

138. NMN transport via NMN glycohydrolase (periplasm) (NMNt7pp), EC 3.2.2.14
   H2O [cytosol] + NMN(-) [periplasm] => hydron [cytosol] + nicotinamide [cytosol] + D-ribofuranose 5-phosphate(2-) [cytosol]

139. thiamine transport via ABC system (periplasm) (THMabcpp)
   ATP(4-) [cytosol] + H2O [cytosol] + thiamine(1+) [periplasm] => ADP(3-) [cytosol] + hydron [cytosol] + phosphate [cytosol] + thiamine(1+) [cytosol]
   Genes: GPCPAJDF_03652 and GPCPAJDF_03650 and GPCPAJDF_03651

140. trehalose transport via PEP:Pyr PTS (periplasm) (TREptspp), EC 2.7.1.69
   phosphonatoenolpyruvate [cytosol] + alpha,alpha-trehalose [periplasm] => pyruvate [cytosol] + alpha,alpha-trehalose 6-phosphate(2-) [cytosol]
   Genes: GPCPAJDF_01317 and GPCPAJDF_03884 and GPCPAJDF_01318 and GPCPAJDF_01319

141. D-xylose transport via ABC system (periplasm) (XYLabcpp)
   ATP(4-) [cytosol] + H2O [cytosol] + D-xylopyranose [periplasm] => ADP(3-) [cytosol] + hydron [cytosol] + phosphate [cytosol] + D-xylopyranose [cytosol]
   Genes: GPCPAJDF_00178 and GPCPAJDF_00180 and GPCPAJDF_00179

142. Cob(1)alamin transport via ABC system (periplasm) (CBL1abcpp), EC 3.6.3.33
   ATP(4-) [cytosol] + cob(I)alamin(1-) [periplasm] + H2O [cytosol] => ADP(3-) [cytosol] + cob(I)alamin(1-) [cytosol] + hydron [cytosol] + phosphate [cytosol]
   Genes: GPCPAJDF_02032 and GPCPAJDF_03562 and GPCPAJDF_02030

143. N-Acetyl-D-glucosamine transport via PEP:Pyr PTS  (periplasm) (ACGAptspp)
   N-acetyl-D-glucosamine [periplasm] + phosphonatoenolpyruvate [cytosol] => N-acetyl-D-glucosamine 6-phosphate(2-) [cytosol] + pyruvate [cytosol]
   Genes: (GPCPAJDF_01318 and GPCPAJDF_01317 and GPCPAJDF_01319 and GPCPAJDF_02648) or (GPCPAJDF_01319 and GPCPAJDF_01318 and GPCPAJDF_03070)

144. N-acetyl-D-mannosamine transport via PTS  (periplasm) (ACMANAptspp)
   N-acetyl-D-mannosamine [periplasm] + phosphonatoenolpyruvate [cytosol] => N-acetyl-D-mannopyranosamine 6-phosphate(2-) [cytosol] + pyruvate [cytosol]
   Genes: GPCPAJDF_01319 and GPCPAJDF_01923 and GPCPAJDF_01318 and GPCPAJDF_01924 and GPCPAJDF_01922

145. M-diaminopimelic acid ABC transport (periplasm) (DAPabcpp)
   meso-2,6-diaminopimelic acid dizwitterion [periplasm] + ATP(4-) [cytosol] + H2O [cytosol] => meso-2,6-diaminopimelic acid dizwitterion [cytosol] + ADP(3-) [cytosol] + hydron [cytosol] + phosphate [cytosol]

146. Na+/Acetate symport (periplasm) (ACt4pp)
   acetate [periplasm] + sodium(1+) [periplasm] => acetate [cytosol] + sodium(1+) [cytosol]
   Genes: GPCPAJDF_04060

147. Dihydroxyacetone transport via facilitated diffusion (periplasm) (DHAtpp)
   dihydroxyacetone [periplasm] <=> dihydroxyacetone [cytosol]

148. D-allose transport via ABC system (periplasm) (ALLabcpp)
   aldehydo-D-allose [periplasm] + ATP(4-) [cytosol] + H2O [cytosol] => ADP(3-) [cytosol] + aldehydo-D-allose [cytosol] + hydron [cytosol] + phosphate [cytosol]
   Genes: GPCPAJDF_04038 and GPCPAJDF_04037 and GPCPAJDF_04039

149. L-aspartate transport via ABC system (periplasm) (ASPabcpp), EC 3.6.3.21
   L-aspartate(1-) [periplasm] + ATP(4-) [cytosol] + H2O [cytosol] => ADP(3-) [cytosol] + L-aspartate(1-) [cytosol] + hydron [cytosol] + phosphate [cytosol]
   Genes: GPCPAJDF_03091 and GPCPAJDF_03093 and GPCPAJDF_03090 and GPCPAJDF_03092

150. Hypoxanthine transport (periplasm) (HYXNtpp)
   hypoxanthine [periplasm] <=> hypoxanthine [cytosol]
   Genes: GPCPAJDF_04063 or GPCPAJDF_00860

151. Nicotinic acid uptake (periplasm) (NACtpp)
   nicotinate [periplasm] => nicotinate [cytosol]

152. Carnitine/butyrobetaine antiporter (periplasm) (CRNt7pp)
   (R)-carnitine [periplasm] + 4-(trimethylammonio)butanoate [cytosol] => (R)-carnitine [cytosol] + 4-(trimethylammonio)butanoate [periplasm]
   Genes: GPCPAJDF_03678

153. D-fructose transport via PEP:Pyr PTS (periplasm) (FRUptspp)
   beta-D-fructofuranose [periplasm] + phosphonatoenolpyruvate [cytosol] => beta-D-fructofuranose 1-phosphate(2-) [cytosol] + pyruvate [cytosol]
   Genes: GPCPAJDF_01319 and GPCPAJDF_01576 and GPCPAJDF_01574 and GPCPAJDF_01318

154. D-sorbitol transport via PEP:Pyr PTS (periplasm) (SBTptspp)
   phosphonatoenolpyruvate [cytosol] + D-glucitol [periplasm] => pyruvate [cytosol] + D-glucitol 6-phosphate(2-) [cytosol]
   Genes: GPCPAJDF_01318 and GPCPAJDF_01042 and GPCPAJDF_01043 and GPCPAJDF_01044 and GPCPAJDF_01319

155. butanesulfonate transport via ABC system (periplasm) (BUTSO3abcpp)
   ATP(4-) [cytosol] + butane-1-sulfonate [periplasm] + H2O [cytosol] => ADP(3-) [cytosol] + butane-1-sulfonate [cytosol] + hydron [cytosol] + phosphate [cytosol]
   Genes: (GPCPAJDF_02813 and GPCPAJDF_02814 and GPCPAJDF_02811) or (GPCPAJDF_03380 and GPCPAJDF_03381 and GPCPAJDF_03379)

156. ethanesulfonate transport via ABC system (periplasm) (ETHSO3abcpp)
   ATP(4-) [cytosol] + ethanesulfonate [periplasm] + H2O [cytosol] => ADP(3-) [cytosol] + ethanesulfonate [cytosol] + hydron [cytosol] + phosphate [cytosol]
   Genes: GPCPAJDF_02813 and GPCPAJDF_02814 and GPCPAJDF_02811

157. sulfoacetate transport via ABC system (periplasm) (SULFACabcpp)
   ATP(4-) [cytosol] + H2O [cytosol] + sulfonatoacetate [periplasm] => ADP(3-) [cytosol] + hydron [cytosol] + phosphate [cytosol] + sulfonatoacetate [cytosol]
   Genes: GPCPAJDF_02813 and GPCPAJDF_02814 and GPCPAJDF_02811

158. protoheme transport via ABC system (periplasm) (PHEMEabcpp), EC 3.6.3.41
   ATP(4-) [cytosol] + H2O [cytosol] + ferroheme b(2-) [cytosol] => ADP(3-) [cytosol] + hydron [cytosol] + ferroheme b(2-) [periplasm] + phosphate [cytosol]
   Genes: GPCPAJDF_01545 and GPCPAJDF_01544 and GPCPAJDF_01546 and GPCPAJDF_01543 and GPCPAJDF_01542